Path2Models BMID000000140650: Polycyclic aromatic hydrocarbon degradation
Organism: Chloroflexus aurantiacus (strain ATCC 29364 / DSM 637 / Y-400-fl)
4 reactions and 1 gene.
The model assigns no subsystems; reactions are grouped by the KEGG pathway of their KEGG reaction, so a group may be only a fragment of its pathway. Arrows are two-way because the pipeline did not curate directions.

1. R05657, EC 2.1.1.-
   1-phenanthrol + CH3-R <-> L-argininium(1+) + 1-methoxyphenanthrene  (intracellular)
   Genes: Chy400_1354

2. R09180, EC 2.1.1.-
   CH3-R + 1-Hydroxy-6-methoxypyrene <-> 1,6-Dimethoxypyrene + L-argininium(1+)  (intracellular)
   Genes: Chy400_1354

3. R09177, EC 2.1.1.-
   H(+) + S-adenosyl-L-homocysteine + 1-Methoxypyrene <-> S-adenosyl-L-methionine + 1-Hydroxypyrene  (intracellular)
   Genes: Chy400_1354

4. Protocatechuate:oxygen 3,4-oxidoreductase (decyclizing), EC 1.13.11.3
   2 H(+) + 3-carboxy-cis,cis-muconate(3-) <-> 3,4-dihydroxybenzoate + dioxygen  (intracellular)